One subsystem of AGORA2 Escherichia coli W26, a genome-scale metabolic model of Escherichia coli W26, version 2.01: 3 reactions and 1 gene.

- Water + Melibiose => D-Galactose + D-glucose in the cytosol. a-galactosidase (melibiose) (EC 3.2.1.22), encoded by ECW26_RS18935.
- Water + Stachyose <=> D-Galactose + Raffinose in the cytosol. a-galactosidase (stachyose) (EC 3.2.1.22), encoded by ECW26_RS18935.
- Water + Raffinose => D-Galactose + Sucrose in the cytosol. Raffinose galactohydrolase (EC 3.2.1.22), encoded by ECW26_RS18935.

Subsystem: Plant polysaccharide degradation